Citric Acid Cycle in Bacteroides stercoris ATCC 43183
Subsystem of EMBL GEMs Bacteroides stercoris ATCC 43183, a genome-scale metabolic model of Bacteroides stercoris ATCC 43183. It holds 7 reactions and 7 genes.
The model file names no subsystems; reactions are grouped by the subsystem or pathway that their identifiers have in BiGG, VMH, KEGG or MetaCyc, so a group may be only a fragment of its pathway.

reaction | equation | compartment | EC | gene rule | PMID
Fumarase | Fumarate + H2O <-> L-Malate | cytosol | 4.2.1.2 | BACSTE_RS14950 [WP_005657676_1] | -
Malate dehydrogenase | L-Malate + NAD+ <-> H+ + NADH + Oxaloacetate | cytosol | 1.1.1.37 | mdh [WP_005658135_1] | -
Citrate synthase | Acetyl-CoA + H2O + Oxaloacetate -> Citrate + CoA + H+ | cytosol | 2.3.3.3 | BACSTE_RS13765 [WP_005657190_1] | -
Aconitase | Citrate <-> Isocitrate | cytosol | 4.2.1.3 | BACSTE_RS13775 [WP_005657193_1] | -
Isocitrate dehydrogenase (NADP) | Isocitrate + NADP+ <-> 2-Oxoglutarate + CO2 + NADPH | cytosol | 1.1.1.42 | icd [WP_005657192_1] | -
2 oxoglutarate decarboxylase | 2-Oxoglutarate + H+ -> CO2 + Succinic semialdehyde | cytosol | 4.1.1.71 | menD [WP_005653230_1] | -
Succinate dehydrogenase | FADH2 + Fumarate -> FAD + Succinate | cytosol | 1.3.5.1 | BACSTE_RS13755 [WP_005657186_1] | -